Genome-scale model of Yarrowia lipolytica W29 (yhong075-sketch/iyali26_gem), a genome-scale metabolic model of Yarrowia lipolytica: subsystems with one or two reactions

1. ATPase, cytosolic, EC 3.6.1.5, 7.1.2.1
   H2O [cytoplasm] + ATP [cytoplasm] + H+_p+1 [cytoplasm] -> phosphate [cytoplasm] + ADP [cytoplasm] + H+_p+1 [extracellular]
   Genes: YALI1_B28659g [YALI1B28659g]
Subsystem: Maintenance

1. diphthine synthase, EC 2.1.1.98, 2.1.1.314
   S-adenosyl-L-methionine + 2-(3-amino-3-carboxypropyl)-L-histidine -> S-adenosyl-L-homocysteine + 2-[3-carboxy-3-(methylammonio)propyl]-L-histidine  (cytoplasm)
   Genes: COBRAProtein286 [YALI1F22908g]
Subsystem: Diphtamide biosynthesis

1. itaconate-CoA ligase (ADP-forming), EC 6.2.1.5
   ATP + CoA + itaconate <-> phosphate + ADP + itaconyl-CoA  (mitochondria)
   Genes: YALI1_D05873g [YALI1D05873g] and COBRAProtein458 [YALI1E28575g]
Subsystem: C5-branched dibasic acid metabolism

1. methionine synthase, EC 2.1.1.13
   5-methyltetrahydrofolate + L-homocysteine -> L-methionine + THF  (cytoplasm)
   Genes: COBRAProtein64 [YALI1E15659g]
Subsystem: Cysteine and methionine metabolism, one carbon pool by folate

1. sedoheptulose 1,7-bisphosphate D-glyceraldehyde-3-phosphate-lyase, EC 4.1.2.13, 4.1.2.-
   sedoheptulose 1,7-bisphosphate <-> D-erythrose 4-phosphate + dihydroxyacetone phosphate + 2 H+_p+1  (cytoplasm)
   Genes: COBRAProtein267 [YALI1E30886g]
Subsystem: Carbon metabolism

1. taurine dioxygenase, EC 1.14.11.17
   2-oxoglutarate + oxygen + taurine + H+_p+1 -> CO2 + succinate + sulphite + aminoacetaldehyde  (cytoplasm)
   Genes: YALI1_F30034g [YALI1F30034g]
Subsystem: Taurine and hypotaurine metabolism

1. all-trans-nonaprenyl-diphosphate synthase (four-IPP lump), EC 2.5.1.-, 2.5.1.85
   4 isopentenyl diphosphate + pentaprenyl diphosphate -> 4 diphosphate + nonaprenyl diphosphate  (mitochondria)
   Genes: COBRAProtein644 [YALI1C26017g]
Subsystem: Polyprenyl biosynthesis

1. V-ATPase, Golgi
   2 H+_p+1 [cytoplasm] + H2O [cytoplasm] + ATP [cytoplasm] -> phosphate [cytoplasm] + ADP [cytoplasm] + 2 H+_p+1 [Golgi apparatus]
   Genes: (COBRAProtein664 [YALI1A11258g] and COBRAProtein668 [YALI1E14125g] and YALI1_D00581g [YALI1D00581g] and COBRAProtein666 [YALI1E10492g] and COBRAProtein663 [YALI1A09766g] and YALI1_F20965g [YALI1F20965g] and COBRAProtein669 [YALI0E16192g] and YALI1_F31854g [YALI1F31854g] and YALI1_F21690g [YALI1F21690g] and YALI1_E37063g [YALI1E37063g] and YALI1_E32332g [YALI1E32332g] and COBRAProtein667 [YALI1E12482g]) or (YALI1_F38820g [YALI1F38820g] and YALI1_F13017g [YALI1F13017g])
2. V-ATPase, vacuole
   2 H+_p+1 [cytoplasm] + H2O [cytoplasm] + ATP [cytoplasm] -> phosphate [cytoplasm] + ADP [cytoplasm] + 2 H+_p+1 [vacuole]
   Genes: (COBRAProtein664 [YALI1A11258g] and COBRAProtein668 [YALI1E14125g] and YALI1_D00581g [YALI1D00581g] and COBRAProtein666 [YALI1E10492g] and COBRAProtein663 [YALI1A09766g] and YALI1_F20965g [YALI1F20965g] and COBRAProtein669 [YALI0E16192g] and YALI1_F31854g [YALI1F31854g] and YALI1_F21690g [YALI1F21690g] and YALI1_E37063g [YALI1E37063g] and YALI1_E32332g [YALI1E32332g] and COBRAProtein667 [YALI1E12482g]) or (YALI1_F38820g [YALI1F38820g] and YALI1_F13017g [YALI1F13017g]) Closed in the default model.
Subsystem: ATPase

1. palmitoyl-CoA desaturase (n-C16:0CoA - n-C16:1CoA), ER membrane, EC 1.14.19.1
   palmitoyl-CoA + oxygen + NADH -> palmitoleoyl-CoA + 2 H2O + NAD  (endosomal membrane)
   Genes: YALI1_C07638g [YALI1C07638g]
2. stearoyl-CoA desaturase (n-C18:0CoA - n-C18:1CoA), ER membrane, EC 1.14.19.1
   stearoyl-CoA + oxygen + NADH -> oleoyl-CoA + 2 H2O + NAD  (endosomal membrane)
   Genes: YALI1_C07638g [YALI1C07638g]
Subsystem: Fatty acid desaturation

1. 1-phosphatidyl-1D-myo-inositol transport, ER membrane-nucleus
   1-phosphatidyl-1D-myo-inositol [endosomal membrane] <-> 1-phosphatidyl-1D-myo-inositol [nucleus]
Subsystem: Transport, ER membrane to nucleus

1. Salicin 6-phosphate glucohydrolase, EC 3.2.1.86
   H2O + Salicin-6-phosphate + 2 H+_p+1 -> D-glucose 6-phosphate + Salicyl alcohol  (cytoplasm)
Subsystem: Carbohydrate metabolism

1. L-histidine transport
   L-histidine [cytoplasm] -> L-histidine [vacuole]
   Genes: YALI1_F35690g [YALI1F35690g] or YALI1_D29523g [YALI1D29523g] or YALI1_E21478g [YALI1E21478g]
2. L-lysine transport
   L-lysine [cytoplasm] -> L-lysine [vacuole]
   Genes: YALI1_F35690g [YALI1F35690g] or YALI1_D29523g [YALI1D29523g] or YALI1_E21478g [YALI1E21478g]
Subsystem: Transport, vacuolar

1. UDP-N-acetyl-alpha-D-glucosamine transport
   UDP-N-acetyl-D-glucosamine [endoplasmic reticulum] <-> UDP-N-acetyl-D-glucosamine [cytoplasm]
Subsystem: Transport, Endoplasmic reticulum

1. iron (II) transport
   iron_Fe [extracellular] -> iron_Fe [cytoplasm]
   Genes: (YALI1_D09277g [YALI1D09277g] and YALI1_D09308g [YALI1D09308g]) or (YALI1_D08684g [YALI1D08684g] and YALI1_D08564g [YALI1D08564g])
2. Decanedioate extracellular transport
   Decanedioate [cytoplasm] -> Decanedioate [extracellular]
Subsystem: Transport, Extracellular

1. nitrilase, EC 3.5.5.1
   2 H2O + Indole 3 acetonitrile -> ammonium + indole-3-acetate  (cytoplasm)
   Genes: YALI1_B09367g [YALI1B09367g] or YALI1_F36733g [YALI1F36733g]
Subsystem: Nitrogen Metabolism

1. nitrilase, EC 3.5.5.1
   2 H2O + alpha_Aminopropiononitrile -> ammonium + L-alanine  (cytoplasm)
   Genes: YALI1_B09367g [YALI1B09367g] or YALI1_F36733g [YALI1F36733g]
2. nitrilase, EC 3.5.5.1
   2 H2O + gamma Amino gamma cyanobutanoate -> ammonium + L-glutamate  (cytoplasm)
   Genes: YALI1_B09367g [YALI1B09367g] or YALI1_F36733g [YALI1F36733g]
Subsystem: Other Amino Acid Metabolism

1. amidase, EC 3.5.1.4, 3.5.1.11
   H2O + 2 -> ammonium + Phenylacetic_acid  (cytoplasm)
   Genes: COBRAProtein165 [YALI1E14619g]
2. amidase, EC 3.5.1.4, 3.5.1.11
   H2O + Indole 3 acetamide -> ammonium + indole-3-acetate  (cytoplasm)
   Genes: COBRAProtein165 [YALI1E14619g]
Subsystem: Tyrosine Tryptophan and Phenylalanine Metabolism

1. Dodecanedioate peroxisomal transport
   Dodecanedioate [cytoplasm] -> Dodecanedioate [extracellular]
2. Hexadecanedioate peroxisomal transport
   Hexadecanedioate [cytoplasm] -> Hexadecanedioate [extracellular]
Subsystem: Transport, Peroxisomal

1. acetyl CoA synthetase, EC 6.2.1.1
   CoA + ATP + Acetate + H+_p+1 -> acetyl-CoA + AMP + diphosphate  (peroxisome)
   Genes: YALI1_F08845g [YALI1F08845g]
Subsystem: Pyruvate Metabolism

1. D-Limonene synthase
   geranyl diphosphate -> D-Limonene  (cytoplasm)
Subsystem: D-Limonene synthase

1. D-Limonene transport
   D-Limonene [cytoplasm] <-> D-Limonene [extracellular]
2. 3-dehydroshikimate transport
   3-dehydroshikimate [cytoplasm] <-> 3-dehydroshikimate [extracellular] + H+_p+1 [cytoplasm]
Subsystem: Transport